AGORA2 Campylobacter coli 151 9: Fatty acid synthesis
Organism: Campylobacter coli 151 9
109 reactions and 8 genes.

- 2-methylpropionyl-ACP,isobutyryl-ACP + H+ + Malonyl-[acyl-carrier protein] -> 4-methyl-3-oxo-pentanoyl-ACP + acyl carrier protein + CO2 in the cytosol. 2-methylpropionyl-ACPmalonyl-[acyl-carrier-protein] C-acyltransferase (decarboxylating) (EC 2.3.1.41), encoded by (CCO8_RS07190 or CCO8_RS03090) and CCO8_RS00575.
- 4-methyl-3-oxo-pentanoyl-ACP + H+ + NADPH <-> 4-methyl-3-hydroxy-pentanoyl-ACP + NADP+ in the cytosol. 4-methyl-3-oxo-pentanoyl-ACPNADP+ oxidoreductase (EC 1.1.1.100), encoded by CCO8_RS07575 or CCO8_RS00595.
- acyl carrier protein + ATP + laurate -> AMP + Dodecanoyl-ACP (n-C12:0ACP) + Diphosphate in the cytosol. acyl-[acyl-carrier-protein] synthetase  (n-C12:0) (EC 6.2.1.20), no gene assigned.
- Dodecanoyl-ACP (n-C12:0ACP) + H+ + Malonyl-[acyl-carrier protein] -> 3-Oxotetradecanoyl-[acyl-carrier protein] + acyl carrier protein + CO2 in the cytosol. 3-oxoacyl-[acyl-carrier-protein] synthase (n-C14:0) (EC 2.3.1.41), encoded by CCO8_RS00575 and (CCO8_RS03090 or CCO8_RS07190).
- 3-Oxotetradecanoyl-[acyl-carrier protein] + H+ + NADPH <-> (R)-3-Hydroxytetradecanoyl-[acyl-carrier protein] + NADP+ in the cytosol. 3-oxoacyl-[acyl-carrier-protein] reductase (n-C14:0) (EC 1.1.1.100), encoded by (CCO8_RS07575 or CCO8_RS00595) or fabG.
- (R)-3-Hydroxytetradecanoyl-[acyl-carrier protein] -> H2O + trans-Tetradec-2-enoyl-[acyl-carrier protein] in the cytosol. 3-hydroxyacyl-[acyl-carrier-protein] dehydratase (n-C14:0) (EC 4.2.1.59), no gene assigned.
- H+ + NADH + trans-Tetradec-2-enoyl-[acyl-carrier protein] -> Myristoyl-ACP (n-C14:0ACP) + NAD+ in the cytosol. enoyl-[acyl-carrier-protein] reductase (NADH) (n-C14:0) (EC 1.3.1.9), encoded by CCO8_RS07505.
- H+ + Malonyl-[acyl-carrier protein] + Myristoyl-ACP (n-C14:0ACP) -> 3-Oxohexadecanoyl-[acyl-carrier protein] + acyl carrier protein + CO2 in the cytosol. 3-oxoacyl-[acyl-carrier-protein] synthase (n-C16:0) (EC 2.3.1.41), encoded by (CCO8_RS03090 or CCO8_RS07190) and CCO8_RS00575.
- 3-Oxohexadecanoyl-[acyl-carrier protein] + H+ + NADPH <-> R-3-hydroxypalmitoyl-[acyl-carrier protein] + NADP+ in the cytosol. 3-oxoacyl-[acyl-carrier-protein] reductase (n-C16:0) (EC 1.1.1.100), encoded by (CCO8_RS07575 or CCO8_RS00595) or fabG.
- 3-methylbutanoyl-ACP,isovaleryl-ACP + H+ + Malonyl-[acyl-carrier protein] -> 5-methyl-3-oxo-hexanoyl-ACP + acyl carrier protein + CO2 in the cytosol. 3-methylbutanoyl-ACPmalonyl-[acyl-carrier-protein] C-acyltransferase (decarboxylating) (EC 2.3.1.41), encoded by (CCO8_RS03090 or CCO8_RS07190) and CCO8_RS00575.
- 5-methyl-3-oxo-hexanoyl-ACP + H+ + NADPH <-> 5-methyl-3-hydroxy-hexanoyl-ACP + NADP+ in the cytosol. 5-methyl-3-oxo-hexanoyl-ACPNADP+ oxidoreductase (EC 1.1.1.100), encoded by CCO8_RS00595 or CCO8_RS07575.
- 5-methyl-3-hydroxy-hexanoyl-ACP -> 5-methyl-trans-hex-2-enoyl-ACP + H2O in the cytosol. 5-methyl-3-hydroxy-hexanoyl-ACP hydro-lyase (EC 4.2.1.59), no gene assigned.
- 5-methyl-trans-hex-2-enoyl-ACP + H+ + NADH -> 5-methyl-hexanoyl-ACP + NAD+ in the cytosol. 5-methyl-trans-hex-2-enoyl-ACPNAD+ oxidoreductase (A-specific) (EC 1.3.1.9), encoded by CCO8_RS07505.
- 5-methyl-hexanoyl-ACP + H+ + Malonyl-[acyl-carrier protein] -> 7-methyl-3-oxo-octanoyl-ACP + acyl carrier protein + CO2 in the cytosol. 5-methyl-hexanoyl-ACPmalonyl-[acyl-carrier-protein] C-acyltransferase (decarboxylating) (EC 2.3.1.41), encoded by CCO8_RS00575 and (CCO8_RS03090 or CCO8_RS07190).
- 7-methyl-3-oxo-octanoyl-ACP + H+ + NADPH <-> 7-methyl-3-hydroxy-octanoyl-ACP + NADP+ in the cytosol. 7-methyl-3-oxo-octanoyl-ACPNADP+ oxidoreductase (EC 1.1.1.100), encoded by CCO8_RS07575 or CCO8_RS00595.
- 7-methyl-3-hydroxy-octanoyl-ACP -> 7-methyl-trans-oct-2-enoyl-ACP + H2O in the cytosol. 7-methyl-3-hydroxy-octanoyl-ACP hydro-lyase (EC 4.2.1.59), no gene assigned.
- 7-methyl-trans-oct-2-enoyl-ACP + H+ + NADH -> 7-methyl-octanoyl-ACP + NAD+ in the cytosol. 7-methyl-trans-oct-2-enoyl-ACPNAD+ oxidoreductase (A-specific) (EC 1.3.1.9), encoded by CCO8_RS07505.
- 7-methyl-octanoyl-ACP + H+ + Malonyl-[acyl-carrier protein] -> 9-methyl-3-oxo-decanoyl-ACP + acyl carrier protein + CO2 in the cytosol. 7-methyl-octanoyl-ACPmalonyl-[acyl-carrier-protein] C-acyltransferase (decarboxylating) (EC 2.3.1.41), encoded by (CCO8_RS07190 or CCO8_RS03090) and CCO8_RS00575.
- 9-methyl-3-oxo-decanoyl-ACP + H+ + NADPH <-> 9-methyl-3-hydroxy-decanoyl-ACP + NADP+ in the cytosol. 9-methyl-3-oxo-decanoyl-ACPNADP+ oxidoreductase (EC 1.1.1.100), encoded by CCO8_RS00595 or CCO8_RS07575.
- 9-methyl-3-hydroxy-decanoyl-ACP -> 9-methyl-trans-dec-2-enoyl-ACP + H2O in the cytosol. 9-methyl-3-hydroxy-decanoyl-ACP hydro-lyase (EC 4.2.1.59), no gene assigned.
- 9-methyl-trans-dec-2-enoyl-ACP + H+ + NADH -> 9-methyl-decanoyl-ACP + NAD+ in the cytosol. 9-methyl-trans-dec-2-enoyl-ACPNAD+ oxidoreductase (A-specific) (EC 1.3.1.9), encoded by CCO8_RS07505.
- 9-methyl-decanoyl-ACP + H+ + Malonyl-[acyl-carrier protein] -> 11-methyl-3-oxo-dodecanoyl-ACP + acyl carrier protein + CO2 in the cytosol. 9-methyl-decanoyl-ACPmalonyl-[acyl-carrier-protein] C-acyltransferase (decarboxylating) (EC 2.3.1.41), encoded by (CCO8_RS07190 or CCO8_RS03090) and CCO8_RS00575.
- 11-methyl-3-oxo-dodecanoyl-ACP + H+ + NADPH <-> 11-methyl-3-hydroxy-dodecanoyl-ACP + NADP+ in the cytosol. 11-methyl-3-oxo-dodecanoyl-ACPNADP+ oxidoreductase (EC 1.1.1.100), encoded by CCO8_RS00595 or CCO8_RS07575.
- 11-methyl-3-hydroxy-dodecanoyl-ACP -> 11-methyl-trans-dodec-2-enoyl-ACP + H2O in the cytosol. 11-methyl-3-hydroxy-dodecanoyl-ACP hydro-lyase (EC 4.2.1.59), no gene assigned.
- 11-methyl-trans-dodec-2-enoyl-ACP + H+ + NADH -> 11-methyl-dodecanoyl-ACP + NAD+ in the cytosol. 11-methyl-trans-dodec-2-enoyl-ACPNAD+ oxidoreductase (A-specific) (EC 1.3.1.9), encoded by CCO8_RS07505.
- 11-methyl-dodecanoyl-ACP + H+ + Malonyl-[acyl-carrier protein] -> 13-methyl-3-oxo-tetra-decanoyl-ACP + acyl carrier protein + CO2 in the cytosol. 11-methyl-dodecanoyl-ACPmalonyl-[acyl-carrier-protein] C-acyltransferase (decarboxylating) (EC 2.3.1.41), encoded by CCO8_RS00575 and (CCO8_RS07190 or CCO8_RS03090).
- 13-methyl-3-oxo-tetra-decanoyl-ACP + H+ + NADPH <-> 13-methyl-3-hydroxy-tetra-decanoyl-ACP + NADP+ in the cytosol. 13-methyl-3-oxo-tetra-decanoyl-ACPNADP+ oxidoreductase (EC 1.1.1.100), encoded by CCO8_RS00595 or CCO8_RS07575.
- 13-methyl-3-hydroxy-tetra-decanoyl-ACP -> 13-methyl-trans-tetra-dec-2-enoyl-ACP + H2O in the cytosol. 13-methyl-3-hydroxy-tetra-decanoyl-ACP hydro-lyase (EC 4.2.1.59), no gene assigned.
- 13-methyl-trans-tetra-dec-2-enoyl-ACP + H+ + NADH -> 13-methyl-tetra-decanoyl-ACP + NAD+ in the cytosol. 13-methyl-trans-tetra-dec-2-enoyl-ACPNAD+ oxidoreductase (A-specific) (EC 1.3.1.9), encoded by CCO8_RS07505.
- 13-methyl-tetra-decanoyl-ACP + H+ + Malonyl-[acyl-carrier protein] -> 15-methyl-3-oxo-hexa-decanoyl-ACP + acyl carrier protein + CO2 in the cytosol. 13-methyl-tetra-decanoyl-ACPmalonyl-[acyl-carrier-protein] C-acyltransferase (decarboxylating) (EC 2.3.1.41), encoded by CCO8_RS00575 and (CCO8_RS03090 or CCO8_RS07190).
- 15-methyl-3-oxo-hexa-decanoyl-ACP + H+ + NADPH <-> 15-methyl-3-hydroxy-hexa-decanoyl-ACP + NADP+ in the cytosol. 15-methyl-3-oxo-hexa-decanoyl-ACPNADP+ oxidoreductase (EC 1.1.1.100), encoded by CCO8_RS07575 or CCO8_RS00595.
- 15-methyl-3-hydroxy-hexa-decanoyl-ACP -> 15-methyl-trans-hexa-dec-2-enoyl-ACP + H2O in the cytosol. 15-methyl-3-hydroxy-hexa-decanoyl-ACP hydro-lyase (EC 4.2.1.59), no gene assigned.
- 15-methyl-trans-hexa-dec-2-enoyl-ACP + H+ + NADH -> 15-methyl-hexa-decanoyl-ACP + NAD+ in the cytosol. 15-methyl-trans-hexa-dec-2-enoyl-ACPNAD+ oxidoreductase (A-specific) (EC 1.3.1.9), encoded by CCO8_RS07505.
- 2-methylbutanoyl-ACP,2-methylbutyryl-ACP + H+ + Malonyl-[acyl-carrier protein] -> 4-methyl-3-oxo-hexanoyl-ACP + acyl carrier protein + CO2 in the cytosol. 4-methyl-3-oxo-hexanoyl-ACPmalonyl-[acyl-carrier-protein] C-acyltransferase (decarboxylating) (EC 2.3.1.41), encoded by (CCO8_RS07190 or CCO8_RS03090) and CCO8_RS00575.
- 4-methyl-3-oxo-hexanoyl-ACP + H+ + NADPH <-> 4-methyl-3-hydroxy-hexanoyl-ACP + NADP+ in the cytosol. 4-methyl-3-oxo-hexanoyl-ACPNADP+ oxidoreductase (EC 1.1.1.100), encoded by CCO8_RS00595 or CCO8_RS07575.
- 4-methyl-3-hydroxy-hexanoyl-ACP -> 4-methyl-trans-hex-2-enoyl-ACP + H2O in the cytosol. 4-methyl-3-hydroxy-hexanoyl-ACP hydro-lyase (EC 4.2.1.59), no gene assigned.
- 4-methyl-trans-hex-2-enoyl-ACP + H+ + NADH -> 4-methyl-hexanoyl-ACP + NAD+ in the cytosol. 4-methyl-trans-hex-2-enoyl-ACPNAD+ oxidoreductase (A-specific) (EC 1.3.1.9), encoded by CCO8_RS07505.
- 4-methyl-hexanoyl-ACP + H+ + Malonyl-[acyl-carrier protein] -> 6-methyl-3-oxo-octanoyl-ACP + acyl carrier protein + CO2 in the cytosol. 4-methyl-hexanoyl-ACPmalonyl-[acyl-carrier-protein] C-acyltransferase (decarboxylating) (EC 2.3.1.41), encoded by CCO8_RS00575 and (CCO8_RS03090 or CCO8_RS07190).
- 6-methyl-3-oxo-octanoyl-ACP + H+ + NADPH <-> 6-methyl-3-hydroxy-octanoyl-ACP + NADP+ in the cytosol. 6-methyl-3-oxo-octanoyl-ACPNADP+ oxidoreductase (EC 1.1.1.100), encoded by CCO8_RS00595 or CCO8_RS07575.
- 6-methyl-3-hydroxy-octanoyl-ACP -> 6-methyl-trans-oct-2-enoyl-ACP + H2O in the cytosol. 6-methyl-3-hydroxy-octanoyl-ACP hydro-lyase (EC 4.2.1.59), no gene assigned.
- 6-methyl-trans-oct-2-enoyl-ACP + H+ + NADH -> 6-methyl-octanoyl-ACP + NAD+ in the cytosol. 6-methyl-trans-oct-2-enoyl-ACPNAD+ oxidoreductase (A-specific) (EC 1.3.1.9), encoded by CCO8_RS07505.
- 6-methyl-octanoyl-ACP + H+ + Malonyl-[acyl-carrier protein] -> 8-methyl-3-oxo-decanoyl-ACP + acyl carrier protein + CO2 in the cytosol. 6-methyl-octanoyl-ACPmalonyl-[acyl-carrier-protein] C-acyltransferase (decarboxylating) (EC 2.3.1.41), encoded by (CCO8_RS07190 or CCO8_RS03090) and CCO8_RS00575.
- 8-methyl-3-oxo-decanoyl-ACP + H+ + NADPH <-> 8-methyl-3-hydroxy-decanoyl-ACP + NADP+ in the cytosol. 8-methyl-3-oxo-decanoyl-ACPNADP+ oxidoreductase (EC 1.1.1.100), encoded by CCO8_RS07575 or CCO8_RS00595.
- 8-methyl-3-hydroxy-decanoyl-ACP -> 8-methyl-trans-dec-2-enoyl-ACP + H2O in the cytosol. 8-methyl-3-hydroxy-decanoyl-ACP hydro-lyase (EC 4.2.1.59), no gene assigned.
- 8-methyl-trans-dec-2-enoyl-ACP + H+ + NADH -> 8-methyl-decanoyl-ACP + NAD+ in the cytosol. 8-methyl-trans-dec-2-enoyl-ACPNAD+ oxidoreductase (A-specific) (EC 1.3.1.9), encoded by CCO8_RS07505.
- 8-methyl-decanoyl-ACP + H+ + Malonyl-[acyl-carrier protein] -> 10-methyl-3-oxo-dodecanoyl-ACP + acyl carrier protein + CO2 in the cytosol. 8-methyl-decanoyl-ACPmalonyl-[acyl-carrier-protein] C-acyltransferase (decarboxylating) (EC 2.3.1.41), encoded by CCO8_RS00575 and (CCO8_RS07190 or CCO8_RS03090).
- 10-methyl-3-oxo-dodecanoyl-ACP + H+ + NADPH <-> 10-methyl-3-hydroxy-dodecanoyl-ACP + NADP+ in the cytosol. 10-methyl-3-oxo-dodecanoyl-ACPNADP+ oxidoreductase (EC 1.1.1.100), encoded by CCO8_RS07575 or CCO8_RS00595.
- 10-methyl-3-hydroxy-dodecanoyl-ACP -> 10-methyl-trans-dodec-2-enoyl-ACP + H2O in the cytosol. 10-methyl-3-hydroxy-dodecanoyl-ACP hydro-lyase (EC 4.2.1.59), no gene assigned.
- 10-methyl-trans-dodec-2-enoyl-ACP + H+ + NADH -> 10-methyl-dodecanoyl-ACP + NAD+ in the cytosol. 10-methyl-trans-dodec-2-enoyl-ACPNAD+ oxidoreductase (A-specific) (EC 1.3.1.9), encoded by CCO8_RS07505.
- 10-methyl-dodecanoyl-ACP + H+ + Malonyl-[acyl-carrier protein] -> 12-methyl-3-oxo-tetra-decanoyl-ACP + acyl carrier protein + CO2 in the cytosol. 10-methyl-dodecanoyl-ACPmalonyl-[acyl-carrier-protein] C-acyltransferase (decarboxylating) (EC 2.3.1.41), encoded by (CCO8_RS03090 or CCO8_RS07190) and CCO8_RS00575.
- 12-methyl-3-oxo-tetra-decanoyl-ACP + H+ + NADPH <-> 12-methyl-3-hydroxy-tetra-decanoyl-ACP + NADP+ in the cytosol. 12-methyl-3-oxo-tetra-decanoyl-ACPNADP+ oxidoreductase (EC 1.1.1.100), encoded by CCO8_RS07575 or CCO8_RS00595.
- 12-methyl-3-hydroxy-tetra-decanoyl-ACP -> 12-methyl-trans-tetra-dec-2-enoyl-ACP + H2O in the cytosol. 12-methyl-3-hydroxy-tetra-decanoyl-ACP hydro-lyase (EC 4.2.1.59), no gene assigned.
- 12-methyl-trans-tetra-dec-2-enoyl-ACP + H+ + NADH -> 12-methyl-tetra-decanoyl-ACP + NAD+ in the cytosol. 12-methyl-trans-tetra-dec-2-enoyl-ACPNAD+ oxidoreductase (A-specific) (EC 1.3.1.9), encoded by CCO8_RS07505.
- 12-methyl-tetra-decanoyl-ACP + H+ + Malonyl-[acyl-carrier protein] -> 14-methyl-3-oxo-hexa-decanoyl-ACP + acyl carrier protein + CO2 in the cytosol. 12-methyl-tetra-decanoyl-ACPmalonyl-[acyl-carrier-protein] C-acyltransferase (decarboxylating) (EC 2.3.1.41), encoded by (CCO8_RS07190 or CCO8_RS03090) and CCO8_RS00575.
- 14-methyl-3-oxo-hexa-decanoyl-ACP + H+ + NADPH <-> 14-methyl-3-hydroxy-hexa-decanoyl-ACP + NADP+ in the cytosol. 14-methyl-3-oxo-hexa-decanoyl-ACPNADP+ oxidoreductase (EC 1.1.1.100), encoded by CCO8_RS00595 or CCO8_RS07575.
- 14-methyl-3-hydroxy-hexa-decanoyl-ACP -> 14-methyl-trans-hexa-dec-2-enoyl-ACP + H2O in the cytosol. 14-methyl-3-hydroxy-hexa-decanoyl-ACP hydro-lyase (EC 4.2.1.59), no gene assigned.
- 14-methyl-trans-hexa-dec-2-enoyl-ACP + H+ + NADH -> 14-methyl-hexa-decanoyl-ACP + NAD+ in the cytosol. 14-methyl-trans-hexa-dec-2-enoyl-ACPNAD+ oxidoreductase (A-specific) (EC 1.3.1.9), encoded by CCO8_RS07505.
- 10-methyl-trans-undec-2-enoyl-ACP + H+ + NADH -> 10-methyl-undecanoyl-ACP + NAD+ in the cytosol. 10-methyl-trans-undec-2-enoyl-ACPNAD+ oxidoreductase (A-specific) (EC 1.3.1.9), encoded by CCO8_RS07505.
- 10-methyl-undecanoyl-ACP + H+ + Malonyl-[acyl-carrier protein] -> 12-methyl-3-oxo-tridecanoyl-ACP + acyl carrier protein + CO2 in the cytosol. 10-methyl-undecanoyl-ACPmalonyl-[acyl-carrier-protein] C-acyltransferase (decarboxylating) (EC 2.3.1.41), encoded by CCO8_RS00575 and (CCO8_RS07190 or CCO8_RS03090).
- 12-methyl-3-oxo-tridecanoyl-ACP + H+ + NADPH <-> 12-methyl-3-hydroxy-tridecanoyl-ACP + NADP+ in the cytosol. 12-methyl-3-oxo-tridecanoyl-ACPNADP+ oxidoreductase (EC 1.1.1.100), encoded by CCO8_RS00595 or CCO8_RS07575.
- 12-methyl-trans-tridec-2-enoyl-ACP + H+ + NADH -> 12-methyl-tridecanoyl-ACP + NAD+ in the cytosol. 12-methyl-trans-tridec-2-enoyl-ACPNAD+ oxidoreductase (A-specific) (EC 1.3.1.9), encoded by CCO8_RS07505.
- 12-methyl-tridecanoyl-ACP + H+ + Malonyl-[acyl-carrier protein] -> 14-methyl-3-oxo-pentadecanoyl-ACP + acyl carrier protein + CO2 in the cytosol. 12-methyl-tridecanoyl-ACPmalonyl-[acyl-carrier-protein] C-acyltransferase (decarboxylating) (EC 2.3.1.41), encoded by (CCO8_RS07190 or CCO8_RS03090) and CCO8_RS00575.
- 14-methyl-3-oxo-pentadecanoyl-ACP + H+ + NADPH <-> 14-methyl-3-hydroxy-pentadecanoyl-ACP + NADP+ in the cytosol. 14-methyl-3-oxo-pentadecanoyl-ACPNADP+ oxidoreductase (EC 1.1.1.100), encoded by CCO8_RS07575 or CCO8_RS00595.
- 14-methyl-trans-pentadec-2-enoyl-ACP + H+ + NADH -> 14-methyl-pentadecanoyl-ACP + NAD+ in the cytosol. 14-methyl-trans-pentadec-2-enoyl-ACPNAD+ oxidoreductase (A-specific) (EC 1.3.1.9), encoded by CCO8_RS07505.
- H+ + NADH + trans-Hexadec-2-enoyl-[acyl-carrier protein] -> NAD+ + Palmitoyl-ACP (n-C16:0ACP) in the cytosol. enoyl-[acyl-carrier-protein] reductase (NADH) (n-C16:0) (EC 1.3.1.9), encoded by CCO8_RS07505.
- H+ + Malonyl-[acyl-carrier protein] + Palmitoyl-ACP (n-C16:0ACP) -> 3-Oxooctadecanoyl-[acyl-carrier protein] + acyl carrier protein + CO2 in the cytosol. 3-oxoacyl-[acyl-carrier-protein] synthase (n-C18:0) (EC 2.3.1.41), encoded by (CCO8_RS03090 or CCO8_RS07190) and CCO8_RS00575.
- 3-Oxooctadecanoyl-[acyl-carrier protein] + H+ + NADPH <-> (R)-3-Hydroxyoctadecanoyl-[acyl-carrier protein] + NADP+ in the cytosol. 3-oxoacyl-[acyl-carrier-protein] reductase (n-C18:0) (EC 1.1.1.100), encoded by CCO8_RS07575 or CCO8_RS00595.
- H+ + NADH + trans-octadec-2-enoyl-[acyl-carrier protein] -> NAD+ + Octadecanoyl-ACP (n-C18:0ACP) in the cytosol. enoyl-[acyl-carrier-protein] reductase (NADH) (n-C18:0) (EC 1.3.1.9), encoded by CCO8_RS07505.
- 4-methyl-trans-pent-2-enoyl-ACP + H+ + NADH -> 4-methyl-pentanoyl-ACP + NAD+ in the cytosol. 4-methyl-trans-pent-2-enoyl-ACPNAD+ oxidoreductase (A-specific) (EC 1.3.1.9), encoded by CCO8_RS07505.
- 4-methyl-pentanoyl-ACP + H+ + Malonyl-[acyl-carrier protein] -> 6-methyl-3-oxo-heptanoyl-ACP + acyl carrier protein + CO2 in the cytosol. 4-methyl-pentanoyl-ACPmalonyl-[acyl-carrier-protein] C-acyltransferase (decarboxylating) (EC 2.3.1.41), encoded by CCO8_RS00575 and (CCO8_RS03090 or CCO8_RS07190).
- 6-methyl-3-oxo-heptanoyl-ACP + H+ + NADPH <-> 6-methyl-3-hydroxy-heptanoyl-ACP + NADP+ in the cytosol. 6-methyl-3-oxo-heptanoyl-ACPNADP+ oxidoreductase (EC 1.1.1.100), encoded by CCO8_RS00595 or CCO8_RS07575.
- 6-methyl-trans-hept-2-enoyl-ACP + H+ + NADH -> 6-methyl-heptanoyl-ACP + NAD+ in the cytosol. 6-methyl-trans-hept-2-enoyl-ACPNAD+ oxidoreductase (A-specific) (EC 1.3.1.9), encoded by CCO8_RS07505.
- 6-methyl-heptanoyl-ACP + H+ + Malonyl-[acyl-carrier protein] -> 8-methyl-3-oxo-nonanoyl-ACP + acyl carrier protein + CO2 in the cytosol. 6-methyl-heptanoyl-ACPmalonyl-[acyl-carrier-protein] C-acyltransferase (decarboxylating) (EC 2.3.1.41), encoded by CCO8_RS00575 and (CCO8_RS07190 or CCO8_RS03090).
- 8-methyl-3-oxo-nonanoyl-ACP + H+ + NADPH <-> 8-methyl-3-hydroxy-nonanoyl-ACP + NADP+ in the cytosol. 8-methyl-3-oxo-nonanoyl-ACPNADP+ oxidoreductase (EC 1.1.1.100), encoded by CCO8_RS07575 or CCO8_RS00595.
- 8-methyl-trans-non-2-enoyl-ACP + H+ + NADH -> 8-methyl-nonanoyl-ACP + NAD+ in the cytosol. 8-methyl-trans-non-2-enoyl-ACPNAD+ oxidoreductase (A-specific) (EC 1.3.1.9), encoded by CCO8_RS07505.
- 8-methyl-nonanoyl-ACP + H+ + Malonyl-[acyl-carrier protein] -> 10-methyl-3-oxo-undecanoyl-ACP + acyl carrier protein + CO2 in the cytosol. 8-methyl-nonanoyl-ACPmalonyl-[acyl-carrier-protein] C-acyltransferase (decarboxylating) (EC 2.3.1.41), encoded by (CCO8_RS07190 or CCO8_RS03090) and CCO8_RS00575.
- 10-methyl-3-oxo-undecanoyl-ACP + H+ + NADPH <-> 10-methyl-3-hydroxy-undecanoyl-ACP + NADP+ in the cytosol. 10-methyl-3-oxo-undecanoyl-ACPNADP+ oxidoreductase (EC 1.1.1.100), encoded by CCO8_RS00595 or CCO8_RS07575.
- ATP + CoA + tetradecanoate (n-C14:0) -> AMP + Diphosphate + Tetradecanoyl-CoA (n-C14:0CoA) in the cytosol. Fatty-Acid- Coenzyme A Ligase (Tetradecanoate) (EC 6.2.1.3), no gene assigned.
- Acetoacetyl-CoA + H+ + NADH <-> (S)-3-hydroxybutanoyl-CoA(4-) + NAD+ in the cytosol. 3-hydroxyacyl-CoA dehydrogenase (acetoacetyl-CoA) (EC 1.1.1.35), encoded by (unknown gene and WP_002792712.1) or WP_002792712.1.
- 3-Oxohexanoyl-CoA + H+ + NADH <-> (S)-3-Hydroxyhexanoyl-CoA + NAD+ in the cytosol. 3-hydroxyacyl-CoA dehydrogenase (3-oxohexanoyl-CoA) (EC 1.1.1.35), encoded by (unknown gene and WP_002792712.1) or WP_002792712.1.
- 3-Oxooctanoyl-CoA + H+ + NADH <-> (S)-3-Hydroxyoctanoyl-CoA + NAD+ in the cytosol. 3-hydroxyacyl-CoA dehydrogenase (3-oxooctanoyl-CoA) (EC 1.1.1.35), encoded by (unknown gene and WP_002792712.1) or WP_002792712.1.
- 3-Oxodecanoyl-CoA + H+ + NADH <-> (S)-3-Hydroxydecanoyl-CoA + NAD+ in the cytosol. 3-hydroxyacyl-CoA dehydrogenase (3-oxodecanoyl-CoA) (EC 1.1.1.35), encoded by (WP_002792712.1 and unknown gene) or WP_002792712.1.
- 3-Oxododecanoyl-CoA + H+ + NADH <-> (S)-3-Hydroxydodecanoyl-CoA + NAD+ in the cytosol. 3-hydroxyacyl-CoA dehydrogenase (3-oxododecanoyl-CoA) (EC 1.1.1.35), encoded by (WP_002792712.1 and unknown gene) or WP_002792712.1.
- 3-Oxotetradecanoyl-CoA + H+ + NADH <-> (S)-3-Hydroxytetradecanoyl-CoA + NAD+ in the cytosol. 3-hydroxyacyl-CoA dehydrogenase (3-oxotetradecanoyl-CoA) (EC 1.1.1.35), encoded by (unknown gene and WP_002792712.1) or WP_002792712.1.
- 3-oxopalmitoyl-CoA(4-) + H+ + NADH <-> (S)-3-Hydroxyhexadecanoyl-CoA + NAD+ in the cytosol. 3-hydroxyacyl-CoA dehydrogenase (3-oxohexadecanoyl-CoA) (EC 1.1.1.35), encoded by (unknown gene and WP_002792712.1) or WP_002792712.1.
- (2S,3S)-3-hydroxy-2-methylbutanoyl-CoA(4-) + NAD+ <-> 2-methylacetoacetyl-CoA(4-) + H+ + NADH in the cytosol. 3-hydroxyacyl-CoA dehydrogenase (2-Methylacetoacetyl-CoA) (EC 1.1.1.35), encoded by (unknown gene and WP_002792712.1) or WP_002792712.1.
- (3S)-3-Hydroxyadipyl-CoA + NAD+ -> H+ + NADH + 3-Oxoadipyl-CoA in the cytosol. 3-hydroxyadipyl-CoA dehydrogenase (NADH) (EC 1.1.1.35), encoded by (unknown gene and WP_002792712.1) or WP_002792712.1.
- Acetyl-ACP + H+ + Malonyl-[acyl-carrier protein] -> acyl carrier protein + Acetoacetyl-ACP + CO2 in the cytosol. beta-ketoacyl-ACP synthase (EC 2.3.1.41), encoded by CCO8_RS00575 and (CCO8_RS07190 or CCO8_RS03090).
- Acetoacetyl-ACP + H+ + NADPH <-> (3R)-3-Hydroxyacyl-[acyl-carrier protein] + NADP+ in the cytosol. 3-oxoacyl-[acyl-carrier-protein] reductase (n-C4:0) (EC 1.1.1.100), encoded by (CCO8_RS00595 or CCO8_RS07575) or fabG.
- (3R)-3-Hydroxyacyl-[acyl-carrier protein] -> But-2-enoyl-[acyl-carrier protein] + H2O in the cytosol. 3-hydroxyacyl-[acyl-carrier-protein] dehydratase (n-C4:0) (EC 4.2.1.59), no gene assigned.
- But-2-enoyl-[acyl-carrier protein] + H+ + NADH -> Butyryl-ACP (n-C4:0ACP) + NAD+ in the cytosol. enoyl-[acyl-carrier-protein] reductase (NADH) (n-C4:0) (EC 1.3.1.9), encoded by CCO8_RS07505.
- Butyryl-ACP (n-C4:0ACP) + H+ + Malonyl-[acyl-carrier protein] -> 3-Oxohexanoyl-[acyl-carrier protein] + acyl carrier protein + CO2 in the cytosol. 3-oxoacyl-[acyl-carrier-protein] synthase (n-C6:0) (EC 2.3.1.41), encoded by (CCO8_RS03090 or CCO8_RS07190) and CCO8_RS00575.
- 3-Oxohexanoyl-[acyl-carrier protein] + H+ + NADPH <-> (R)-3-Hydroxyhexanoyl-[acyl-carrier protein] + NADP+ in the cytosol. 3-oxoacyl-[acyl-carrier-protein] reductase (n-C6:0) (EC 1.1.1.100), encoded by (CCO8_RS00595 or CCO8_RS07575) or fabG.
- (R)-3-Hydroxyhexanoyl-[acyl-carrier protein] -> H2O + trans-Hex-2-enoyl-[acyl-carrier protein] in the cytosol. 3-hydroxyacyl-[acyl-carrier-protein] dehydratase (n-C6:0) (EC 4.2.1.59), no gene assigned.
- H+ + NADH + trans-Hex-2-enoyl-[acyl-carrier protein] -> Hexanoyl-ACP (n-C6:0ACP) + NAD+ in the cytosol. enoyl-[acyl-carrier-protein] reductase (NADH) (n-C6:0) (EC 1.3.1.9), encoded by CCO8_RS07505.
- H+ + Hexanoyl-ACP (n-C6:0ACP) + Malonyl-[acyl-carrier protein] -> 3-Oxooctanoyl-[acyl-carrier protein] + acyl carrier protein + CO2 in the cytosol. 3-oxoacyl-[acyl-carrier-protein] synthase (n-C8:0) (EC 2.3.1.41), encoded by (CCO8_RS07190 or CCO8_RS03090) and CCO8_RS00575.
- 3-Oxooctanoyl-[acyl-carrier protein] + H+ + NADPH <-> (R)-3-Hydroxyoctanoyl-[acyl-carrier protein] + NADP+ in the cytosol. 3-oxoacyl-[acyl-carrier-protein] reductase (n-C8:0) (EC 1.1.1.100), encoded by (CCO8_RS07575 or CCO8_RS00595) or fabG.
- (R)-3-Hydroxyoctanoyl-[acyl-carrier protein] -> H2O + trans-Oct-2-enoyl-[acyl-carrier protein] in the cytosol. 3-hydroxyacyl-[acyl-carrier-protein] dehydratase (n-C8:0) (EC 4.2.1.59), no gene assigned.
- H+ + NADH + trans-Oct-2-enoyl-[acyl-carrier protein] -> NAD+ + Octanoyl-ACP (n-C8:0ACP) in the cytosol. enoyl-[acyl-carrier-protein] reductase (NADH) (n-C8:0) (EC 1.3.1.9), encoded by CCO8_RS07505.
- H+ + Malonyl-[acyl-carrier protein] + Octanoyl-ACP (n-C8:0ACP) -> 3-Oxodecanoyl-[acyl-carrier protein] + acyl carrier protein + CO2 in the cytosol. 3-oxoacyl-[acyl-carrier-protein] synthase (n-C10:0) (EC 2.3.1.41), encoded by CCO8_RS00575 and (CCO8_RS03090 or CCO8_RS07190).
- 3-Oxodecanoyl-[acyl-carrier protein] + H+ + NADPH <-> (R)-3-Hydroxydecanoyl-[acyl-carrier protein] + NADP+ in the cytosol. 3-oxoacyl-[acyl-carrier-protein] reductase (n-C10:0) (EC 1.1.1.100), encoded by (CCO8_RS00595 or CCO8_RS07575) or fabG.
- (R)-3-Hydroxydecanoyl-[acyl-carrier protein] -> H2O + trans-Dec-2-enoyl-[acyl-carrier protein] in the cytosol. 3-hydroxyacyl-[acyl-carrier-protein] dehydratase (n-C10:0) (EC 4.2.1.59), no gene assigned.
- H+ + NADH + trans-Dec-2-enoyl-[acyl-carrier protein] -> Decanoyl-ACP (n-C10:0ACP) + NAD+ in the cytosol. enoyl-[acyl-carrier-protein] reductase (NADH) (n-C10:0) (EC 1.3.1.9), encoded by CCO8_RS07505.
- Decanoyl-ACP (n-C10:0ACP) + H+ + Malonyl-[acyl-carrier protein] -> 3-Oxododecanoyl-[acyl-carrier protein] + acyl carrier protein + CO2 in the cytosol. 3-oxoacyl-[acyl-carrier-protein] synthase (n-C12:0) (EC 2.3.1.41), encoded by (CCO8_RS03090 or CCO8_RS07190) and CCO8_RS00575.
- 3-Oxododecanoyl-[acyl-carrier protein] + H+ + NADPH <-> (R)-3-Hydroxydodecanoyl-[acyl-carrier protein] + NADP+ in the cytosol. 3-oxoacyl-[acyl-carrier-protein] reductase (n-C12:0) (EC 1.1.1.100), encoded by (CCO8_RS07575 or CCO8_RS00595) or fabG.
- (R)-3-Hydroxydodecanoyl-[acyl-carrier protein] -> H2O + trans-Dodec-2-enoyl-[acyl-carrier protein] in the cytosol. 3-hydroxyacyl-[acyl-carrier-protein] dehydratase (n-C12:0) (EC 4.2.1.59), no gene assigned.
- H+ + NADH + trans-Dodec-2-enoyl-[acyl-carrier protein] -> Dodecanoyl-ACP (n-C12:0ACP) + NAD+ in the cytosol. enoyl-[acyl-carrier-protein] reductase (NADH) (n-C12:0) (EC 1.3.1.9), encoded by CCO8_RS07505.
- Acetoacetyl-ACP + 23 H+ + 7 Malonyl-[acyl-carrier protein] + 16 NADPH -> 7 acyl carrier protein + 7 CO2 + 8 H2O + 16 NADP+ + Octadecanoyl-ACP (n-C18:0ACP) in the cytosol. Fatty acid biosynthesis (n-C18:0), no gene assigned.
- 3-Oxostearoyl-ACP + H+ + NADPH -> 3-Hydroxystearoyl-ACP + NADP+ in the cytosol. Fatty Acid Synthase Polyunsaturated Fatty Acid Biosynthesis (EC 2.3.1.85), encoded by fabG.